iGC535_HighHCO3 (cristalzucsd/Nitrosomonaseuropaea): Alternate Carbon Metabolism
Organism: an organism or community that the file does not name
19 reactions and 19 genes.
The model file names no subsystems; reactions are grouped by the subsystem or pathway that their identifiers have in BiGG, VMH, KEGG or MetaCyc, so a group may be only a fragment of its pathway.

reaction | equation | compartment | EC | gene rule | PMID
LCARS: Lacaldehyde reductase (S-propane-1,2-diol forming) | H+ + L-Lactaldehyde + NADH ⇌ (S)-Propane-1,2-diol + NAD+ | cytosol | 1.1.1.77 | ALW85_RS03255 | -
TRSARr: Tartronate semialdehyde reductase | 2-Hydroxy-3-oxopropanoate + H+ + NADH ⇌ (R)-Glycerate + NAD+ | cytosol | 1.1.1, 1.1.1.60 | ALW85_RS03535 | -
UDPG4E: UDPglucose 4-epimerase | UDPglucose ⇌ UDPgalactose | cytosol | 5.1.3.2 | ALW85_RS02645 and ALW85_RS03550 | -
ALDD2y: Aldehyde dehydrogenase (acetaldehyde, NADP) | Acetaldehyde + H2O + NADP+ → Acetate + 2 H+ + NADPH | cytosol | 1.2.1.-, 1.2.1.4, 1.2.1.5 | ALW85_RS10410 | -
G2PP: Glycerol-2-phosphate phosphatase | Glycerol 2-phosphate + H2O → Glycerol + Phosphate | cytosol | 3.1.3.19 | ALW85_RS10165 | -
GLYK: Glycerol kinase | ATP + Glycerol → ADP + Glycerol 3-phosphate + H+ | cytosol | 2.7.1.30 | ALW85_RS01085 | -
G3PD2: Glycerol-3-phosphate dehydrogenase (NADP) | Glycerol 3-phosphate + NADP+ ⇌ Dihydroxyacetone phosphate + H+ + NADPH | cytosol | 1.1.1.94 | ALW85_RS08910 | -
ALCD19: Alcohol dehydrogenase (glycerol) | D-Glyceraldehyde + H+ + NADH ⇌ Glycerol + NAD+ | cytosol | 1.1.1.21, 1.1.1.72 | ALW85_RS04745 | -
LCARSyi: Lacaldehyde reductase (S-propane-1,2-diol forming) | H+ + L-Lactaldehyde + NADPH → (S)-Propane-1,2-diol + NADP+ | cytosol | - | ALW85_RS04295 | -
OXDHCOAT: 3-oxo-5,6-dehydrosuberyl-CoA thiolase | 3-oxo-5,6-dehydrosuberyl-CoA + CoA → 2,3-dehydroadipyl-CoA + Acetyl-CoA | cytosol | 2.3.1.223 | ALW85_RS11820 | -
PPDOy: Propane-1,2-diol:NADP+ 1-oxidoreductase | H+ + D-Lactaldehyde + NADPH → (R)-Propane-1,2-diol + NADP+ | cytosol | 1.1.1 | ALW85_RS04295 | -
MAN6PI: Mannose-6-phosphate isomerase | D-Mannose 6-phosphate ⇌ D-Fructose 6-phosphate | cytosol | 5.3.1.8 | ALW85_RS11755 | -
PGLYCP: Phosphoglycolate phosphatase | 2-Phosphoglycolate + H2O → Glycolate + Phosphate | cytosol | 3.1.3.18 | ALW85_RS11220 | -
GLYCTO3: Glycolate oxidase | Glycolate + Menaquinone 8 → Glyoxylate + Menaquinol 8 | cytosol | - | ALW85_RS03525 and ALW85_RS03520 and ALW85_RS03530 | -
GLYCTO4: Glycolate oxidase | 2-Demethylmenaquinone 8 + Glycolate → 2-Demethylmenaquinol 8 + Glyoxylate | cytosol | - | ALW85_RS03525 and ALW85_RS03530 and ALW85_RS03520 | -
PPM: Phosphopentomutase | Alpha-D-Ribose 1-phosphate ⇌ Alpha-D-Ribose 5-phosphate | cytosol | 5.4.2, 5.4.2.2, 5.4.2.7 | - | -
PPAKr: Propionate kinase | ADP + Propanoyl phosphate ⇌ ATP + Propionate (n-C3:0) | cytosol | 2.7.2.15 | ALW85_RS11140 | -
ACCOAL: Acetate-CoA ligase (ADP-forming) | ATP + CoA + Propionate (n-C3:0) → ADP + Phosphate + Propanoyl-CoA | cytosol | 6.2.1.13 | ALW85_RS12210 | -
PTA2: Phosphate acetyltransferase | Phosphate + Propanoyl-CoA → CoA + Propanoyl phosphate | cytosol | 2.3.1.222, 2.3.1.8 | ALW85_RS01575 | -

Genes: ALW85_RS08910, ALW85_RS03255, ALW85_RS11140, ALW85_RS01575, ALW85_RS03535, ALW85_RS02645, ALW85_RS03550, ALW85_RS12210, ALW85_RS10410, ALW85_RS10165, ALW85_RS03525, ALW85_RS03520, ALW85_RS03530, ALW85_RS01085, ALW85_RS04295, ALW85_RS11820, ALW85_RS04745, ALW85_RS11755, ALW85_RS11220